16bestgem Ectocarpus sp7: phycourobilin biosynthesis
Organism: Ectocarpus
3 reactions and 5 genes.

reaction | equation | compartment | EC | gene rule | PMID
RXN-17523 | protoheme + 3 dioxygen + 6 a reduced ferredoxin [iron-sulfur] cluster + 8 H+ → (Z,Z)-biliverdin-IX α + Fe2+ + carbon monoxide + 6 an oxidized ferredoxin [iron-sulfur] cluster + 3 H2O | cytosol | - | Ec_04_005790_1 | -
15,16-dihydrobiliverdin:ferredoxin oxidoreductase | (Z,Z)-biliverdin-IX α + 2 a reduced ferredoxin [iron-sulfur] cluster + 2 H+ → 15,16-dihydrobiliverdin + 2 an oxidized ferredoxin [iron-sulfur] cluster | cytosol | - | (Ec_14_001370_1) or (Ec_15_001330_1) | -
(3Z)-phycoerythrobilin:ferredoxin oxidoreductase | 15,16-dihydrobiliverdin + 2 a reduced ferredoxin [iron-sulfur] cluster + 2 H+ → (3Z)-phycoerythrobilin + 2 an oxidized ferredoxin [iron-sulfur] cluster | cytosol | - | Ec_22_000060_1 and Ec_22_000060_2 | -

Genes: Ec_14_001370_1, Ec_15_001330_1, Ec_22_000060_1, Ec_22_000060_2, Ec_04_005790_1